One subsystem of testTissueModel (opencobra/cobratoolbox), a genome-scale metabolic model of Homo sapiens: 5 reactions and 2 genes.

1. glucose-1-phosphate thymidylyltransferase, EC 2.7.7.24
   dTTP + D-Glucose 1-phosphate + H+ -> dTDPglucose + Diphosphate  (cytosol)

2. dTDPglucose 4,6-dehydratase, EC 4.2.1.46
   dTDPglucose -> dTDP-4-dehydro-6-deoxy-D-glucose + H2O  (cytosol)
   Genes: TGDS

3. dTDP-4-dehydrorhamnose 3,5-epimerase, EC 5.1.3.13
   dTDP-4-dehydro-6-deoxy-D-glucose -> dTDP-4-dehydro-6-deoxy-L-mannose  (cytosol)

4. dTDP-4-dehydrorhamnose reductase, EC 1.1.1.133
   dTDP-4-dehydro-6-deoxy-L-mannose + H+ + NADPH -> dTDP-L-rhamnose + NADP+  (cytosol)

5. UDP-D-glucuronate decarboxylase, Golgi apparatus, EC 4.1.1.35
   H+ + UDP-D-glucuronate -> CO2 + UDP-D-xylose  (Golgi apparatus)
   Genes: UXS1

Subsystem: Nucleotide Sugar Metabolism